One subsystem of Path2Models BMID000000141391, a genome-scale metabolic model of Rhodobacter capsulatus (strain ATCC BAA-309 / NBRC 16581 / SB1003): 26 reactions and 30 genes.
The model assigns no subsystems; reactions are grouped by the KEGG pathway of their KEGG reaction, so a group may be only a fragment of its pathway. Arrows are two-way because the pipeline did not curate directions.

reaction | equation | compartment | EC | gene rule | PMID
(S)-3-Hydroxybutanoyl-CoA hydro-lyase | H2O + crotonoyl-CoA(4-) <=> (S)-3-hydroxybutanoyl-CoA(4-) | intracellular | 4.2.1.-, 4.2.1.116, 4.2.1.17, 4.2.1.55 | RCAP_RS02630 or RCAP_RS17490 or MetaCyc_GJIY_51_MONOMER or MetaCyc_GJIY_873_MONOMER or MetaCyc_GJIY_3148_MONOMER | -
(S)-3-Hydroxybutanoyl-CoA:NAD+ oxidoreductase | H(+) + NADH(2-) + acetoacetyl-CoA(4-) <=> (S)-3-hydroxybutanoyl-CoA(4-) + NAD(+) | intracellular | 1.1.1.157, 1.1.1.211, 1.1.1.35 | RCAP_RS02630 or RCAP_RS00710 | -
(S)-3-Hydroxybutanoyl-CoA 3-epimerase | (R)-3-hydroxybutanoyl-CoA(4-) <=> (S)-3-hydroxybutanoyl-CoA(4-) | intracellular | 5.1.2.3 | RCAP_RS02630 | -
(S)-hydroxyhexanoyl-CoA:NAD+ oxidoreductase | H(+) + NADH(2-) + 3-oxohexanoyl-CoA <=> (S)-3-hydroxyhexanoyl-CoA + NAD(+) | intracellular | 1.1.1.211, 1.1.1.35 | RCAP_RS02630 | -
(S)-Hydroxyhexanoyl-CoA hydro-lyase | H2O + trans-hex-2-enoyl-CoA <=> (S)-3-hydroxyhexanoyl-CoA | intracellular | 4.2.1.-, 4.2.1.17, 4.2.1.74 | RCAP_RS02630 | -
(S)-hydroxyoctanoyl-CoA:NAD+ oxidoreductase | H(+) + NADH(2-) + 3-oxooctanoyl-CoA <=> (S)-3-hydroxyoctanoyl-CoA + NAD(+) | intracellular | 1.1.1.211, 1.1.1.35 | RCAP_RS02630 | -
(S)-Hydroxyoctanoyl-CoA hydro-lyase | H2O + trans-oct-2-enoyl-CoA <=> (S)-3-hydroxyoctanoyl-CoA | intracellular | 4.2.1.17, 4.2.1.74 | RCAP_RS02630 | -
(S)-hydroxydecanoyl-CoA:NAD+ oxidoreductase | H(+) + NADH(2-) + 3-oxodecanoyl-CoA <=> (S)-3-hydroxydecanoyl-CoA + NAD(+) | intracellular | 1.1.1.211, 1.1.1.35 | RCAP_RS02630 | -
(S)-Hydroxydecanoyl-CoA hydro-lyase | H2O + trans-dec-2-enoyl-CoA <=> (S)-3-hydroxydecanoyl-CoA | intracellular | 4.2.1.17, 4.2.1.74 | RCAP_RS02630 or MetaCyc_GJIY_51_MONOMER or MetaCyc_GJIY_873_MONOMER or MetaCyc_GJIY_3148_MONOMER | -
(S)-3-hydroxydodecanoyl-CoA:NAD+ oxidoreductase | H(+) + NADH(2-) + 3-oxolauroyl-CoA <=> (S)-3-hydroxylauroyl-CoA + NAD(+) | intracellular | 1.1.1.211, 1.1.1.35 | RCAP_RS02630 | -
(S)-3-Hydroxydodecanoyl-CoA hydro-lyase | H2O + trans-dodec-2-enoyl-CoA(4-) <=> (S)-3-hydroxylauroyl-CoA | intracellular | 4.2.1.17, 4.2.1.74 | RCAP_RS02630 | -
primary_alcohol:NAD+ oxidoreductase | H(+) + NADH(2-) + aldehyde <=> NAD(+) + a primary alcohol | intracellular | 1.1.1.1, 1.1.1.71 | RCAP_RS04350 or MetaCyc_GJIY_489_MONOMER or MetaCyc_GJIY_885_MONOMER or MetaCyc_GJIY_3194_MONOMER or MetaCyc_GJIY_882_MONOMER or MetaCyc_GJIY_2229_MONOMER or MetaCyc_GJIY_2238_MONOMER | -
Alkane,reduced-rubredoxin:oxygen 1-oxidoreductase | A + dioxygen + a reduced rubredoxin <=> H2O + an oxidized rubredoxin + a primary alcohol | intracellular | 1.14.15.3 | RCAP_RS11810 | -
Fatty acid,reduced rubredoxin:oxygen oxidoreductase (omega-hydroxylating) | H2O + an oxidized rubredoxin + omega-hydroxy fatty acid <=> dioxygen + a reduced rubredoxin + fatty acid anion | intracellular | 1.14.15.3 | RCAP_RS11810 | -
rubredoxin:NAD+ oxidoreductase | H(+) + 2 a reduced rubredoxin + NAD(+) <=> NADH(2-) + 2 an oxidized rubredoxin | intracellular | 1.18.1.1, 1.18.1.3, 1.18.1.4 | RCAP_RS16880 | -
(S)-3-Hydroxytetradecanoyl-CoA:NAD+ oxidoreductase | H(+) + NADH(2-) + 3-oxotetradecanoyl-CoA <=> (S)-3-hydroxytetradecanoyl-CoA + NAD(+) | intracellular | 1.1.1.211, 1.1.1.35 | RCAP_RS02630 | -
(S)-3-Hydroxytetradecanoyl-CoA hydro-lyase | H2O + trans-tetradec-2-enoyl-CoA <=> (S)-3-hydroxytetradecanoyl-CoA | intracellular | 4.2.1.17, 4.2.1.74 | RCAP_RS02630 | -
Aldehyde:NAD+ oxidoreductase | H2O + aldehyde + NAD(+) <=> 2 H(+) + NADH(2-) + fatty acid anion | intracellular | 1.2.1.3, 1.2.1.5 | RCAP_RS01450 or RCAP_RS02745 or amaB or RCAP_RS10010 or MetaCyc_GJIY_291_MONOMER or MetaCyc_GJIY_555_MONOMER or MetaCyc_GJIY_1396_MONOMER or MetaCyc_GJIY_2045_MONOMER or MetaCyc_GJIY_2477_MONOMER | -
Fatty acid,reduced-flavoprotein:oxygen oxidoreductase (omega-hydroxylating) | H2O + an oxidized flavoprotein + omega-hydroxy fatty acid <=> a reduced flavoprotein + dioxygen + fatty acid anion | intracellular | 1.14.15.3 | RCAP_RS11810 | -
(S)-3-Hydroxyhexadecanoyl-CoA:NAD+ oxidoreductase | H(+) + NADH(2-) + 3-oxopalmitoyl-CoA(4-) <=> NAD(+) + (S)-3-hydroxypalmitoyl-CoA | intracellular | 1.1.1.211, 1.1.1.35 | RCAP_RS02630 | -
(S)-3-Hydroxyhexadecanoyl-CoA hydro-lyase | H2O + (E)-hexadec-2-enoyl-CoA <=> (S)-3-hydroxypalmitoyl-CoA | intracellular | 4.2.1.17, 4.2.1.74 | RCAP_RS02630 | -
cis,cis-3,6-Dodecadienoyl-CoA delta3-cis-delta2-trans-isomerase | trans,cis-Lauro-2,6-dienoyl-CoA <=> cis,cis-3,6-Dodecadienoyl-CoA | intracellular | 5.3.3.8 | RCAP_RS02630 | -
butanoyl-CoA:acetyl-CoA C-butanoyltransferase | CoA + 3-oxohexanoyl-CoA <=> acetyl-CoA(4-) + butanoyl-CoA | intracellular | 2.3.1.155, 2.3.1.16, 2.3.1.9 | RCAP_RS02620 or RCAP_RS14790 or RCAP_RS15705 or RCAP_RS17065 | -
Acetyl-CoA:acetyl-CoA C-acetyltransferase | CoA + acetoacetyl-CoA(4-) <=> 2 acetyl-CoA(4-) | intracellular | 2.3.1.16, 2.3.1.9 | RCAP_RS02620 or RCAP_RS14790 or RCAP_RS15705 or RCAP_RS17065 | -
Glutaryl-CoA:(acceptor) 2,3-oxidoreductase (decarboxylating) | H(+) + CO(2) + crotonoyl-CoA(4-) + FADH2 <=> 2 H(+) + glutaryl-CoA(5-) + FAD | intracellular | 1.3.8.6, 1.3.99.7 | RCAP_RS00120 | -
Palmitate:CoA ligase (AMP-forming) | diphosphate(3-) + AMP + palmitoyl-CoA <=> palmitate + CoA + ATP | intracellular | 6.2.1.12, 6.2.1.3 | RCAP_RS16950 | -

Subsystem: Fatty acid degradation